One subsystem of AGORA2 Staphylococcus aureus M0978, a genome-scale metabolic model of Staphylococcus aureus M0978, version 2.01: 13 reactions and 16 genes.

reaction | equation | compartment | EC | gene rule | PMID
N-Acetylneuraminate lyase | N-acetylneuraminate → N-acetyl-D-mannosamine + Pyruvate | cytosol | 4.1.3.3 | WUO_RS16925 | -
N-Acetyl-D-Mannosamine Kinase | N-acetyl-D-mannosamine + ATP → N-acetyl-D-mannosamine 6-phosphate(2-) + ADP + H+ | cytosol | 2.7.1.60 | WUO_RS16930 | -
N-acetylmannosamine 6-phosphate epimerase | N-acetyl-D-mannosamine 6-phosphate(2-) ⇌ N-acetyl-D-glucosamine 6-phosphate(2-) | cytosol | 5.1.3.9 | WUO_RS16940 | -
N-Acetylglucosamine-6-Phosphate Deacetylase | N-acetyl-D-glucosamine 6-phosphate(2-) + H2O → Acetate + D-Glucosamine 6-phosphate | cytosol | 3.5.1.25 | WUO_RS05230 | -
Glucosamine-6-Phosphate Deaminase | D-Glucosamine 6-phosphate + H2O → D-Fructose 6-phosphate + Ammonium | cytosol | 3.5.99.6 | WUO_RS04580 | -
Glutamine-Fructose-6-Phosphate Transaminase | D-Fructose 6-phosphate + L-glutamine → D-Glucosamine 6-phosphate + L-glutamate | cytosol | 2.6.1.16 | 1169257.3.1752.peg | -
UDP-N-acetyl-D-glucosamine 2-epimerase (Hydrolysis) | H2O + UDP-N-acetyl-alpha-D-glucosamine(2-) ⇌ N-acetyl-D-mannosamine + H+ + UDP | cytosol | 3.2.1.183, 5.1.3.14, 5.1.3.7 | WUO_RS16200 or WUO_RS16155 or WUO_RS12715 | -
UDP-N-Acetylglucosamine Diphosphorylase | N-Acetyl-D-glucosamine 1-phosphate + H+ + UTP → Diphosphate + UDP-N-acetyl-alpha-D-glucosamine(2-) | cytosol | 2.7.7.23 | 1169257.3.26_5_4.peg | -
UDP-N-acetylglucosamine 2-epimerase | UDP-N-acetyl-alpha-D-glucosamine(2-) ⇌ UDP-N-acetyl-D-mannosamine | cytosol | 5.1.3.14 | WUO_RS12715 or WUO_RS16200 or WUO_RS16155 | -
beta-1,4-N-acetylmannosaminyltransferase | UDP-N-acetyl-D-mannosamine + Undecaprenyl diphospho N-acetyl-glucosamine ⇌ N-Acetyl-beta-D-mannosaminyl-1,4-N-acetyl-D- glucosaminyldiphosphoundecaprenol + H+ + UDP | cytosol | 2.4.1.187 | WUO_RS04905 | -
UDP-N-acetyl-D-mannosamine oxidoreductase | H2O + 2 NAD+ + UDP-N-acetyl-D-mannosamine → 3 H+ + 2 NADH + UDP-N-acetyl-D-mannosaminouronate | cytosol | 1.1.1.336 | WUO_RS16195 | -
UDP-N-Acetylglucosamine 4-Epimerase | UDP-N-acetyl-alpha-D-glucosamine(2-) ⇌ UDP-N-acetyl-D-galactosamine(2-) | cytosol | 5.1.3.7 | WUO_RS16190 or WUO_RS16015 | -
UDP-N-acetylglucosamine 1-carboxyvinyltransferase (EC 2.5.1.7) | Phosphoenolpyruvate + UDP-N-acetyl-alpha-D-glucosamine(2-) ⇌ phosphate + UDP-N-acetyl-3-O-(1-carboxyvinyl)-D-glucosamine | cytosol | 2.5.1.7 | WUO_RS12780 or WUO_RS12660 | -

Subsystem: Aminosugar metabolism